Lahtvee2016 - Automatically generated model for S. cerevisiae - etoh60_1 (BioModels MODEL1511100006): Lysine metabolism
Organism: Saccharomyces cerevisiae
8 reactions.

- L-glutamate + 2-oxoadipate <=> 2-oxoglutarate + L-2-aminoadipate in the cytosol. 2-aminoadipate transaminase (EC 2.6.1.39), no gene assigned.
- L-saccharopine + NAD(+) + H2O <=> NADH + 2-oxoglutarate + L-lysine in the cytosol. Saccharopine dehydrogenase [NAD+, L-lysine-forming] (EC 1.5.1.7), no gene assigned.
- ATP + NADPH + L-2-aminoadipate => AMP + NADP(+) + L-2-aminoadipate 6-semialdehyde + diphosphate in the cytosol. L-aminoadipate-semialdehyde dehydrogenase (EC 1.2.1.31), no gene assigned.
- NADPH + L-glutamate + L-2-aminoadipate 6-semialdehyde <=> L-saccharopine + NADP(+) + H2O in the cytosol. Saccharopine dehydrogenase [NADP+, L-glutamate-forming] (EC 1.5.1.10), no gene assigned.
- ATP + NADH + L-2-aminoadipate => AMP + NAD(+) + L-2-aminoadipate 6-semialdehyde + diphosphate in the cytosol. L-aminoadipate-semialdehyde dehydrogenase (EC 1.2.1.31), no gene assigned.
- NAD(+) + homoisocitrate <=> NADH + 2-oxoadipate + CO2 in the mitochondria. Homoisocitrate dehydrogenase, mitochondrial (EC 1.1.1.87), no gene assigned.
- homoisocitrate <=> but-1-ene-1,2,4-tricarboxylate + H2O in the mitochondria. Homoaconitase, mitochondrial (EC 4.2.1.36), no gene assigned.
- homocitrate <=> but-1-ene-1,2,4-tricarboxylate + H2O in the mitochondria. 2-methylcitrate dehydratase (EC 4.2.1.79), no gene assigned.